Glycine, serine and threonine metabolism - Dolichospermum sp. UKL201
KEGG pathway doz00260
Organism: Dolichospermum sp. UKL201 (Prokaryotes > Bacteria > Cyanobacteriota > Dolichospermum)
Projected from a reference pathway through KEGG orthologs, so not all of it need apply to this organism.
Only part of this genome's gene assignments is listed here.
Class: Metabolism > Amino acid metabolism

Glycine cleavage system (module M00621, complete in this genome)
1. Glycine + Lipoylprotein <=> [Protein]-S8-aminomethyldihydrolipoyllysine + CO2 (R03425, EC 1.4.4.2). Catalysed by glycine cleavage system P protein (glycine dehydrogenase): gcvP (HEP80_08420).
2. [Protein]-S8-aminomethyldihydrolipoyllysine + Tetrahydrofolate <=> Dihydrolipoylprotein + 5,10-Methylenetetrahydrofolate + Ammonia (R04125, EC 2.1.2.10). Catalysed by glycine cleavage system T protein (aminomethyltransferase): gcvT (HEP80_15750).
3. Dihydrolipoylprotein => Lipoylprotein. Dihydrolipoylprotein + NAD+ <=> Lipoylprotein + NADH + H+ (R03815, EC 1.8.1.4). Catalysed by dihydrolipoyl dehydrogenase: lpdA (HEP80_17460).
4. From the substrate of step 2: Glycine + Tetrahydrofolate => Ammonia + 5,10-Methylenetetrahydrofolate. Glycine + Tetrahydrofolate + NAD+ <=> 5,10-Methylenetetrahydrofolate + Ammonia + CO2 + NADH + H+ (R01221, EC 1.4.1.27). Catalysed by glycine cleavage system P protein (glycine dehydrogenase): gcvP; dihydrolipoyl dehydrogenase: lpdA; glycine cleavage system T protein (aminomethyltransferase): gcvT; glycine cleavage system H protein: gcvH (HEP80_15745).

Further reactions
  L-Aspartate => 4-Phospho-L-aspartate. ATP + L-Aspartate <=> ADP + 4-Phospho-L-aspartate (R00480, EC 2.7.2.4). Catalysed by aspartate kinase: HEP80_23315.
  L-Serine => Pyruvate. L-Serine <=> Pyruvate + Ammonia (R00220, EC 4.3.1.19). Catalysed by threonine dehydratase: ilvA (HEP80_19105).
  3-Phospho-D-glycerate <=> 3-Phosphonooxypyruvate. 3-Phospho-D-glycerate + NAD+ <=> 3-Phosphonooxypyruvate + NADH + H+ (R01513, EC 1.1.1.95). Catalysed by D-3-phosphoglycerate dehydrogenase / 2-oxoglutarate reductase: HEP80_08485.
  L-Threonine => 2-Oxobutanoate. L-Threonine <=> 2-Oxobutanoate + Ammonia (R00996, EC 4.3.1.19). Catalysed by threonine dehydratase: ilvA.
  L-Serine => L-Tryptophan. L-Serine + Indoleglycerol phosphate <=> L-Tryptophan + D-Glyceraldehyde 3-phosphate + H2O (R02722, EC 4.2.1.20). Catalysed by tryptophan synthase alpha chain: trpA (HEP80_03990).

Modules complete in this genome
  Glycine cleavage system (M00621)
